Cardiolipin Biosynthesis CL(14:1(9Z)/15:0/16:1(9Z)/27:1(9Z)) (PW010791)

Organism: Saccharomyces cerevisiae S288C
Source: YMDB

Reactions of these enzymes among the pathway's metabolites:
1. PA(14:1(9Z)/15:0) + Hydrogen Ion + Cytidine triphosphate => Pyrophosphate + CDP-DG(14:1(9Z)/15:0); enzyme: Phosphatidate cytidylyltransferase (CDS1), Phosphatidate cytidylyltransferase, mitochondrial (TAM41)
2. CDP-DG(14:1(9Z)/15:0) + Glycerol 3-phosphate => PGP(16:0/16:0) + Hydrogen Ion + Cytidine monophosphate; enzyme: CDP-diacylglycerol--glycerol-3-phosphate 3-phosphatidyltransferase (PGS1)
3. PGP(16:0/16:0) + water => phosphate + PG(16:0/16:0); enzyme: Phosphatidylglycerophosphatase GEP4, mitochondrial (GEP4)
4. PG(16:0/16:0) + CDP-DG(16:1(9Z)/27:1(9Z)) => Cytidine monophosphate + Hydrogen Ion + CL(14:1(9Z)/15:0/16:1(9Z)/27:1(9Z)); enzyme: Cardiolipin synthase (CRD1)
5. CL(14:1(9Z)/15:0/16:1(9Z)/27:1(9Z)) => 1-MLCL(0:0/14:1(9Z)/15:0/16:1(9Z)); enzyme: Cld1p (N1P9W4)
6. 2-MLCL(14:1(9Z)/15:0/16:1(9Z)/0:0) => CL(14:1(9Z)/15:0/16:1(9Z)/27:1(9Z)); enzyme: Taz1p (N1NWI7)

Proteins:
Probable 1-acyl-sn-glycerol-3-phosphate acyltransferase (SLC1, YDL052C, P33333); Glycerol-3-phosphate O-acyltransferase 1 (GPT1, YBL011W, P32784); Glycerol-3-phosphate O-acyltransferase 2 (GPT2, YKR067W, P36148); Lysophospholipid acyltransferase (ALE1, YOR175C, Q08548); CDP-diacylglycerol--glycerol-3-phosphate 3-phosphatidyltransferase (PGS1, YCL004W, P25578); Phosphatidate cytidylyltransferase (CDS1, YBR029C, P38221); Cardiolipin synthase (CRD1, YDL142C, Q07560); Lipase 5 (TGL5, YOR081C, Q12043); Lipase 4 (TGL4, YKR089C, P36165); Phosphatidylglycerophosphatase GEP4, mitochondrial (GEP4, YHR100C, P38812); Taz1p (N1NWI7); Cld1p (N1P9W4); Mitochondrial distribution and morphology protein 35 (MDM35, YKL053C-A, O60200); Mitochondrial distribution and morphology protein 10 (MDM10, YAL010C, P18409); Maintenance of mitochondrial morphology protein 1 (MMM1, YLL006W, P41800); Mitochondrial distribution and morphology protein 34 (MDM34, YGL219C, P53083); Phosphatidate cytidylyltransferase, mitochondrial (TAM41, YGR046W, P53230); Protein UPS1, mitochondrial (UPS1, YLR193C, Q05776); Lysophosphatidic acid:oleoyl-CoA acyltransferase 1 (LOA1, YPR139C, Q06508); Mitochondrial distribution and morphology protein 12 (MDM12, YOL009C, Q92328)

Metabolites:
Coenzyme A; Glycerol 3-phosphate; Pyrophosphate; LPA(16:0/0:0); Cytidine triphosphate; Palmityl-CoA; Dihydroxyacetone phosphate; Cytidine monophosphate; NADPH; NADP; hexadec-2-enoyl-CoA; palmitoyl-CoA; hydron; water; phosphate; PA(16:0/16:1(9Z)); CL(14:1(9Z)/15:0/16:1(9Z)/27:1(9Z)); 1-MLCL(0:0/14:1(9Z)/15:0/16:1(9Z)); 2-MLCL(14:1(9Z)/15:0/16:1(9Z)/0:0); CDP-DG(14:1(9Z)/15:0); CDP-DG(16:1(9Z)/27:1(9Z)); PA(14:1(9Z)/15:0); PGP(16:0/16:0); PG(16:0/16:0); Glycerone phosphate